A KEGG organism pathway
Organism: Listeria monocytogenes CFSAN006122 (Prokaryotes > Bacteria > Bacilli > Listeria)
Derived from the reference map by orthology, which does not show that the pathway is active here.

## Reactions
  3-Oxopropanoate => Acetyl-CoA. 3-Oxopropanoate + CoA + NAD+ <=> Acetyl-CoA + CO2 + NADH + H+ (R00705, EC 1.2.1.18, 1.2.1.27). Catalysed by malonate-semialdehyde dehydrogenase (acetylating) / methylmalonate-semialdehyde dehydrogenase: mmsA (Y193_13880).
  3-Oxopropanoate => Acetyl-CoA. 3-Oxopropanoate + CoA + NADP+ <=> Acetyl-CoA + CO2 + NADPH + H+ (R00706, EC 1.2.1.18). Catalysed by malonate-semialdehyde dehydrogenase (acetylating) / methylmalonate-semialdehyde dehydrogenase: mmsA.
  beta-Alanine => Pantothenate. ATP + (R)-Pantoate + beta-Alanine <=> AMP + Diphosphate + Pantothenate (R02473, EC 6.3.2.1). Catalysed by pantoate--beta-alanine ligase: Y193_06050.
  L-Aspartate => beta-Alanine. L-Aspartate <=> beta-Alanine + CO2 (R00489, EC 4.1.1.11, 4.1.1.15). Catalysed by aspartate 1-decarboxylase: Y193_06055; glutamate decarboxylase: Y193_03555, Y193_03990.
  3-Ureidopropionate <=> beta-Alanine. 3-Ureidopropionate + H2O <=> beta-Alanine + CO2 + Ammonia (R00905, EC 3.5.1.6). Catalysed by beta-ureidopropionase / N-carbamoyl-L-amino-acid hydrolase: Y193_13050.

## Compounds on the reference map, across all species
Acetyl-CoA; L-Aspartate; Malonyl-CoA; beta-Alanine; Propanoyl-CoA; Uracil; L-Histidine; 3-Oxopropanoate; Spermidine; 4-Aminobutanoate; Malonate; Carnosine; 5,6-Dihydrouracil; 4-Aminobutyraldehyde; Spermine; Propynoate; Pantothenate; Propenoyl-CoA; 1,3-Diaminopropane; 3-Hydroxypropanoate; N-Acetyl-beta-alanine; beta-Alanyl-N(pi)-methyl-L-histidine; beta-Alanyl-CoA; 3-Ureidopropionate; D-4'-Phosphopantothenate; Quinolinate; beta-Alanyl-L-arginine; beta-Alanyl-L-lysine; 3-Aminopropanal; 3-Hydroxypropionyl-CoA; beta-Nitropropanoate; 3-Aminopropiononitrile

This pathway is beta-Alanine metabolism - Listeria monocytogenes CFSAN006122.
KEGG pathway lmv00410
Class: Metabolism > Metabolism of other amino acids

## Related pathways
  Fatty acid biosynthesis; Pyrimidine metabolism; Alanine, aspartate and glutamate metabolism; Arginine and proline metabolism; Cyanoamino acid metabolism; Propanoate metabolism; Pantothenate and CoA biosynthesis
